One subsystem of Path2Models BMID000000141281, a genome-scale metabolic model of Lactococcus garvieae (strain ATCC 49156 / DSM 6783 / NCIMB 13208 / YT-3): 2 reactions and 1 gene.
The model assigns no subsystems; reactions are grouped by the KEGG pathway of their KEGG reaction, so a group may be only a fragment of its pathway. Arrows are two-way because the pipeline did not curate directions.

1. R07809_c, EC 3.2.1.52
   H2O + MNXM9280 <=> N-acetyl-D-galactosamine + MNXM9325  (intracellular)
   Genes: LCGT_1498

2. R07810_c, EC 3.2.1.52
   H2O + MNXM7904 <=> N-acetyl-D-galactosamine + MNXM9325  (intracellular)
   Genes: LCGT_1498

Subsystem: Glycosaminoglycan degradation